AGORA2 Staphylococcus aureus M0770: Fatty acid oxidation
Organism: Staphylococcus aureus M0770
9 reactions and 8 genes.

1. acetyl-CoA C-acyltransferase (butanoyl-CoA) (r) (ACACT2r), EC 2.3.1.16
   Acetyl-CoA + Butanoyl-CoA <-> 3-Oxohexanoyl-CoA + CoA  (cytosol)
   Genes: (U3E_RS11205 or U3E_RS10455 or U3E_RS12235) or (U3E_RS11205 or U3E_RS12235)
   MetaNetX MNXR343

2. acetyl-CoA C-acyltransferase (hexanoyl-CoA) (r) (ACACT3r), EC 2.3.1.16
   Acetyl-CoA + Hexanoyl-CoA (n-C6:0CoA) <-> 3-Oxooctanoyl-CoA + CoA  (cytosol)
   Genes: U3E_RS11205 or U3E_RS10455 or U3E_RS12235
   MetaNetX MNXR344

3. acetyl-CoA C-acyltransferase (octanoyl-CoA) (r) (ACACT4r), EC 2.3.1.16
   Acetyl-CoA + Octanoyl-CoA (n-C8:0CoA) <-> 3-Oxodecanoyl-CoA + CoA  (cytosol)
   Genes: U3E_RS12235 or U3E_RS10455 or U3E_RS11205
   MetaNetX MNXR345

4. acetyl-CoA C-acyltransferase (decanoyl-CoA) (r) (ACACT5r), EC 2.3.1.16
   Acetyl-CoA + Decanoyl-CoA (n-C10:0CoA) <-> 3-Oxododecanoyl-CoA + CoA  (cytosol)
   Genes: U3E_RS11205 or U3E_RS10455 or U3E_RS12235
   MetaNetX MNXR346

5. acetyl-CoA C-acyltransferase (dodecanoyl-CoA) (r) (ACACT6r), EC 2.3.1.16
   Acetyl-CoA + Dodecanoyl-CoA (n-C12:0CoA) <-> 3-Oxotetradecanoyl-CoA + CoA  (cytosol)
   Genes: U3E_RS11205 or U3E_RS10455 or U3E_RS12235
   MetaNetX MNXR347

6. acetyl-CoA C-acyltransferase (tetradecanoyl-CoA) (r) (ACACT7r), EC 2.3.1.16
   Acetyl-CoA + Tetradecanoyl-CoA (n-C14:0CoA) <-> 3-oxopalmitoyl-CoA(4-) + CoA  (cytosol)
   Genes: U3E_RS11205 or U3E_RS12235 or U3E_RS10455
   MetaNetX MNXR348

7. Acetyl Coenzyme A Carboxylase (ACCOAC), EC 6.4.1.2
   Acetyl-CoA + ATP + Bicarbonate -> ADP + H+ + Malonyl-CoA + phosphate  (cytosol)
   Genes: U3E_RS17760 or U3E_RS17765
   Rhea 11311; KEGG R00742; MetaNetX MNXR95219

8. Malonyl Coenzyme A-Acp Transacylase (MCOATA), EC 2.3.1.85
   acyl carrier protein + Malonyl-CoA <-> CoA + Malonyl-[acyl-carrier protein]  (cytosol)
   Genes: U3E_RS15645
   MetaNetX MNXR35619

9. Acetyl Coenzyme A Acp Transacylase (ACOATA), EC 2.3.1.38
   acyl carrier protein + Acetyl-CoA <-> Acetyl-ACP + CoA  (cytosol)
   Genes: U3E_RS14140 and U3E_RS14135
   MetaNetX MNXR35617

Genes: U3E_RS11205, U3E_RS10455, U3E_RS12235, U3E_RS17760, U3E_RS17765, U3E_RS14140, U3E_RS14135, U3E_RS15645